glyoxylate cycle in Treponema bryantii NK4A124
Subsystem of Treponema_bryantii_NK4A124_[TrebryNK4A124_FD]-draft (thh32/MiMiC2), a genome-scale metabolic model of Treponema bryantii NK4A124. It holds 7 reactions and 1 gene.

1. citrate hydroxymutase, EC 4.2.1.3, 4.2.1.4
   Citrate <=> Isocitrate  (cytosol)
   Genes: scaffold00015_59669_57522
   KEGG R01324; MetaNetX MNXR95384

2. isocitrate hydro-lyase (cis-aconitate-forming), EC 4.2.1.3, 4.2.1.4
   Isocitrate <=> H2O + cis-Aconitate  (cytosol)
   Genes: scaffold00015_59669_57522
   KEGG R01900; MetaNetX MNXR95387

3. citrate hydro-lyase (cis-aconitate-forming), EC 4.2.1.3, 4.2.1.4
   Citrate <=> H2O + cis-Aconitate  (cytosol)
   Genes: scaffold00015_59669_57522
   KEGG R01325; MetaNetX MNXR95386

4. isocitrate hydro-lyase (cis-aconitate-forming), EC 4.2.1.3, 4.2.1.4
   D-threo-Isocitric acid <=> H2O + cis-Aconitate  (cytosol)
   Genes: scaffold00015_59669_57522

5. isocitrate hydro-lyase (cis-aconitate-forming), EC 4.2.1.3, 4.2.1.4
   D-erythro-Isocitric acid <=> H2O + cis-Aconitate  (cytosol)
   Genes: scaffold00015_59669_57522

6. citrate hydroxymutase, EC 4.2.1.3, 4.2.1.4
   Citrate <=> D-threo-Isocitric acid  (cytosol)
   Genes: scaffold00015_59669_57522

7. citrate hydroxymutase, EC 4.2.1.3, 4.2.1.4
   Citrate <=> D-erythro-Isocitric acid  (cytosol)
   Genes: scaffold00015_59669_57522